Pentose and glucuronate interconversions in an organism or community that the file does not name
Subsystem of B. uniformis ATCC 8492 (complicatedZ/CGP), a genome-scale metabolic model of an organism or community that the file does not name. It holds 18 reactions and 23 genes.
The model file names no subsystems; reactions are grouped by the subsystem or pathway that their identifiers have in BiGG, VMH, KEGG or MetaCyc, so a group may be only a fragment of its pathway.

reaction | equation | compartment | EC | gene rule | PMID
UDP-glucose:NAD+ 6-oxidoreductase | H2O + 2 NAD + UDP-glucose ⇌ 2 NADH + 3 H+ + UDPglucuronate | cytosol | 1.1.1.22 | FBBAKNMD_01745 or FBBAKNMD_00125 or FBBAKNMD_03023 | -
ATP:D-ribulose 5-phosphotransferase | ATP + D-Ribulose → ADP + H+ + D-Ribulose5-phosphate | cytosol | 2.7.1.16, 2.7.1.47 | FBBAKNMD_02365 or FBBAKNMD_03530 or FBBAKNMD_03474 or FBBAKNMD_03468 | -
5-Dehydro-4-deoxy-D-glucuronate ketol-isomerase | 5-Dehydro-4-deoxy-D-glucuronate ⇌ 2,5-Diketo-3-deoxy-D-gluconate | cytosol | 5.3.1.17 | FBBAKNMD_03806 | -
2-Dehydro-3-deoxy-D-gluconate:NAD+ 5-oxidoreductase | NAD + 2-keto-3-deoxygluconate ⇌ NADH + H+ + 2,5-Diketo-3-deoxy-D-gluconate | cytosol | 1.1.1.125, 1.1.1.127 | FBBAKNMD_00789 | -
L-Arabinose aldose-ketose-isomerase | L-Arabinose ⇌ L-Ribulose | cytosol | 5.3.1.4 | FBBAKNMD_02364 | -
ATP:L-ribulose 5-phosphotransferase | ATP + L-Ribulose → ADP + H+ + L-ribulose-5-phosphate | cytosol | 2.7.1.16 | FBBAKNMD_02365 or FBBAKNMD_03530 or FBBAKNMD_03474 or FBBAKNMD_03468 | -
L-ribulose-5-phosphate 4-epimerase | L-ribulose-5-phosphate ⇌ D-Xylulose5-phosphate | cytosol | 5.1.3.4 | FBBAKNMD_02363 | -
D-xylose aldose-ketose-isomerase | Xylose ⇌ D-Lyxulose | cytosol | 5.3.1.5 | FBBAKNMD_03062 | -
ATP:D-xylulose 5-phosphotransferase | ATP + D-Lyxulose → ADP + H+ + D-Xylulose5-phosphate | cytosol | 2.7.1.17 | FBBAKNMD_03063 | -
D-Galacturonate aldose-ketose-isomerase | D-Galacturonate ⇌ D-Tagaturonate | cytosol | 5.3.1.12 | FBBAKNMD_03030 | -
D-Altronate:NAD+ 3-oxidoreductase | NAD + D-Altronate ⇌ NADH + H+ + D-Tagaturonate | cytosol | 1.1.1.58 | FBBAKNMD_03028 | -
D-Galacturonate aldose-ketose-isomerase | galacturonate ⇌ D-Tagaturonate | cytosol | 5.3.1.12 | FBBAKNMD_03030 | -
ATP:L-xylulose 1-phosphotransferase | ATP + L-Lyxulose → ADP + H+ + L-Xylulose 1-phosphate | cytosol | 2.7.1.5 | FBBAKNMD_03298 | -
D-altronate hydro-lyase (2-dehydro-3-deoxy-D-gluconate-forming) | D-Altronate → H2O + 2-keto-3-deoxygluconate | cytosol | 4.2.1.7 | FBBAKNMD_01947 | -
D-Mannonate:NAD+ 5-oxidoreductase | NAD + D-Mannonate ⇌ NADH + H+ + D-Fructuronate | cytosol | 1.1.1.57 | FBBAKNMD_02810 or FBBAKNMD_00242 | -
D-glucuronate aldose-ketose-isomerase | Glucuronate ⇌ D-Fructuronate | cytosol | 5.3.1.12 | FBBAKNMD_03030 | -
D-mannonate hydro-lyase | D-Mannonate → H2O + 2-keto-3-deoxygluconate | cytosol | 4.2.1.8 | FBBAKNMD_01094 or FBBAKNMD_02811 or FBBAKNMD_00243 | -
L-lyxose aldose-ketose-isomerase | L-Lyxulose ⇌ L-Lyxose | cytosol | 5.3.1.- | FBBAKNMD_03297 | -